Butirosin and neomycin biosynthesis in Streptobacillus moniliformis (strain ATCC 14647 / DSM 12112 / NCTC 10651 / 9901)
Subsystem of Path2Models BMID000000140331, a genome-scale metabolic model of Streptobacillus moniliformis (strain ATCC 14647 / DSM 12112 / NCTC 10651 / 9901). It holds 2 reactions and 3 genes.
The model assigns no subsystems; reactions are grouped by the KEGG pathway of their KEGG reaction, so a group may be only a fragment of its pathway. Arrows are two-way because the pipeline did not curate directions.

1. ATP:D-glucose 6-phosphotransferase (MNXR2720_i), EC 2.7.1.1, 2.7.1.2
   H(+) + beta-D-glucose 6-phosphate(2-) + ADP <-> ATP + D-glucopyranose  (intracellular)
   Genes: SMON_RS00175 [Smon_0037] or SMON_RS04075 [Smon_0799]
   KEGG R00299

2. FMNH2:NAD+ oxidoreductase (MNXR55427_i), EC 1.5.1.-, 1.5.1.29, 1.5.1.39, 1.5.1.41, 1.5.1.42
   2 H(+) + NADH(2-) + flavin mononucleotide <-> FMNH2 + NAD(+)  (intracellular)
   Genes: MetaCyc_GHY8_1444_MONOMER
   KEGG R05705

Genes: SMON_RS00175, SMON_RS04075, MetaCyc_GHY8_1444_MONOMER